AGORA2 Staphylococcus aureus subsp aureus LGA251: Lysine metabolism
Organism: Staphylococcus aureus subsp aureus LGA251
8 reactions and 11 genes.

1. 4-hydroxy-tetrahydrodipicolinate synthase
   L-Aspartate 4-semialdehyde + Pyruvate <-> 4-hydroxy-tetrahydrodipicolinate + H2O + H+  (cytosol)
   Genes: 985006.4.1319.peg

2. 4-hydroxy-tetrahydrodipicolinate reductase
   4-hydroxy-tetrahydrodipicolinate + H+ + NADH <-> H2O + NAD+ + 2,3,4,5-Tetrahydrodipicolinate  (cytosol)
   Genes: 985006.4.1320.peg

3. L,L-diaminopimelate aminotransferase (irreversible)
   L-glutamate + H2O + H+ + 2,3,4,5-Tetrahydrodipicolinate -> LL-2,6-Diaminoheptanedioate + 2-Oxoglutarate  (cytosol)
   Genes: 985006.4.1321.peg

4. diaminopimelate epimerase, EC 5.1.1.7
   LL-2,6-Diaminoheptanedioate <-> meso-2,6-Diaminoheptanedioate  (cytosol)
   Genes: SARLGA251_RS07070

5. diaminopimelate decarboxylase, EC 4.1.1.20
   meso-2,6-Diaminoheptanedioate + H+ -> CO2 + L-lysine  (cytosol)
   Genes: 985006.4.1248_21.peg or 985006.4.1588_21.peg

6. lysine decarboxylase, EC 4.1.1.18
   H+ + L-lysine -> 1,5-Diaminopentane + CO2  (cytosol)
   Genes: SARLGA251_RS02225

7. Acetyl-L,L-diaminopimelate aminotransferase, EC 2.6.1.-
   2-Oxoglutarate + N6-Acetyl-LL-2,6-diaminoheptanedioate <-> N Acetyl L 2 amino 6 oxopimelate + L-glutamate  (cytosol)
   Genes: 985006.4.1322.peg or 985006.4.2131.peg or 985006.4.489.peg

8. N-acetyl-L,L-diaminopimelate deacetylase irreversible
   H2O + N6-Acetyl-LL-2,6-diaminoheptanedioate -> LL-2,6-Diaminoheptanedioate + Acetate  (cytosol)
   Genes: 985006.4.1323_18.peg